Dioxin degradation in Bordetella pertussis (strain Tohama I / ATCC BAA-589 / NCTC 13251)
Subsystem of Path2Models BMID000000141428, a genome-scale metabolic model of Bordetella pertussis (strain Tohama I / ATCC BAA-589 / NCTC 13251). It holds 7 reactions and 5 genes.
The model assigns no subsystems; reactions are grouped by the KEGG pathway of their KEGG reaction, so a group may be only a fragment of its pathway. Arrows are two-way because the pipeline did not curate directions.

reaction | equation | compartment | EC | gene rule | PMID
MNXR6788_i: biphenyl,NADH2:oxygen oxidoreductase (2,3-hydroxylating) | H(+) + NADH(2-) + biphenyl + dioxygen <=> (1S,2R)-3-phenylcyclohexa-3,5-diene-1,2-diol + NAD(+) | intracellular | 1.14.12.18 | BP0585 or BP0586 | -
MNXR15995_i: biphenyl,NADH:oxygen oxidoreductase (2,3-hydroxylating) | H(+) + biphenyl + dioxygen + NADPH <=> (1S,2R)-3-phenylcyclohexa-3,5-diene-1,2-diol + NADP(+) | intracellular | 1.14.12.18 | BP0585 or BP0586 | -
MNXR15994_i: R05262 | H(+) + dioxygen + NADPH + 4-chlorobiphenyl <=> NADP(+) + (1S,2R)-3-(4-chlorophenyl)cyclohexa-3,5-diene-1,2-diol | intracellular | 1.14.12.18 | BP0585 or BP0586 | -
MNXR15993_i: biphenyl,NADH:oxygen oxidoreductase (2,3-hydroxylating) | H(+) + NADH(2-) + dioxygen + 4-chlorobiphenyl <=> (1S,2R)-3-(4-chlorophenyl)cyclohexa-3,5-diene-1,2-diol + NAD(+) | intracellular | 1.14.12.18 | BP0585 or BP0586 | -
MNXR353_i: acetaldehyde:NAD+ oxidoreductase (CoA-acetylating) | H(+) + NADH(2-) + acetyl-CoA(4-) <=> CoA + acetaldehyde + NAD(+) | intracellular | 1.2.1.10 | - | -
MNXR59574_i: R03966 | (3E)-2-oxohex-3-enedioate <=> (3E)-2-oxohex-3-enedioate | intracellular | 5.3.2.-, 5.3.2.6 | BP0544 or BP2058 or MetaCyc_BP0544_MONOMER | -
MNXR59375_i: 4-Oxalocrotonate carboxy-lyase | H(+) + (3E)-2-oxohex-3-enedioate <=> CO(2) + 2-Hydroxy-2,4-pentadienoate | intracellular | 4.1.1.77 | - | -

Genes: BP0544, BP2058, MetaCyc_BP0544_MONOMER, BP0585, BP0586